MetaCyc:guanosine ribonucleotides de novo biosynthesis in Arabidopsis thaliana
Subsystem of Model Exported from COBRA Toolbox (emilpaulitz/PCM), a genome-scale metabolic model of Arabidopsis thaliana. It holds 4 reactions and 12 genes.

reaction | equation | compartment | EC | gene rule | PMID
R00330: ATP:GDP phosphotransferase | Adenosine 5-triphosphate + Guanosine diphosphate => Adenosine 5-diphosphate + Guanosine triphosphate | chloroplast | 2.7.4.6 | LOC102594235 or LOC102604726 or lcl_NW_006238976.1_prot_NP_001274858.1_7223 | -
R00332: ATP:GMP phosphotransferase | Adenosine 5-triphosphate + GMP <=> Adenosine 5-diphosphate + Guanosine diphosphate + 2 H+, proton | chloroplast | 2.7.4.8 | AT3G06200 | -
R01130: IMP:NAD+ oxidoreductase | H2O, water + NAD+ + H+, proton + Inosine 5-Monophosphate <=> NADH + Xanthosine 5'-phosphate | chloroplast | 1.1.1.205 | GRMZM2G035042_T01.CDS | -
R01231: xanthosine-5'-phosphate:L-glutamine amido-ligase (AMP-forming) | H2O, water + Adenosine 5-triphosphate + Glutamine + Xanthosine 5'-phosphate => Diphosphate, Pyrophosphate + Adenosine 5-monophosphate + Glutamate + 2 H+, proton + GMP | chloroplast | 6.3.5.2 | GRMZM2G029573_T02.CDS or GRMZM2G029573_T03.CDS or GRMZM2G029573_T04.CDS or GRMZM2G147450_T03.CDS or GRMZM2G147450_T01.CDS or GRMZM2G147450_T02.CDS or GRMZM2G029573_T01.CDS | -